# 2-Oxocarboxylic acid metabolism - Candidatus Thiothrix sulfatifontis
KEGG pathway tsj01210
Organism: Candidatus Thiothrix sulfatifontis (Prokaryotes > Bacteria > other Gammaproteobacteria > Thiothrix)
Projected from a reference pathway through KEGG orthologs, so not all of it need apply to this organism.
Only part of this genome's gene assignments is listed here.
Class: Pathway map

2-Oxocarboxylic acids, also called 2-oxo acids and alpha-keto acids, are the most elementary set of metabolites that includes pyruvate (2-oxopropanoate), 2-oxobutanoate, oxaloacetate (2-oxosuccinate) and 2-oxoglutarate. This diagram illustrates the architecture of chain extension and modification reaction modules for 2-oxocarboxylic acids. The chain extension module RM001 is a tricarboxylic pathway where acetyl-CoA derived carbon is used to extend the chain length by one. The chain modification modules RM002 (including RM032) and RM033, together with a reductive amination step (RC00006 or RC00036), generate basic and branched-chain amino acids, respectively. The modification module RM030 is used in the biosynthesis of glucosinolates, a class of plant secondary metabolites, for conversion to oxime followed by addition of thio-glucose moiety. Furthermore, the chain extension from 2-oxoadipate to 2-oxosuberate is followed by coenzyme B biosynthesis in methonogenic archaea.

Valine/isoleucine biosynthesis, pyruvate => valine / 2-oxobutanoate => isoleucine (module M00019, complete in this genome)
(1) Pyruvate => (S)-2-Acetolactate. (S)-2-Acetolactate + CO2 <=> 2 Pyruvate (R00226, EC 2.2.1.6). Catalysed by acetolactate synthase I/II/III large subunit: ilvB (L3K52_10670); acetolactate synthase I/III small subunit: ilvN (L3K52_10675).
(2) (S)-2-Acetolactate <=> 3-Hydroxy-3-methyl-2-oxobutanoic acid (R05071, EC 1.1.1.86). Catalysed by ketol-acid reductoisomerase: ilvC (L3K52_10680).
(3) 3-Hydroxy-3-methyl-2-oxobutanoic acid => (R)-2,3-Dihydroxy-3-methylbutanoate. (R)-2,3-Dihydroxy-3-methylbutanoate + NADP+ <=> 3-Hydroxy-3-methyl-2-oxobutanoic acid + NADPH + H+ (R04440, EC 1.1.1.86). Catalysed by ketol-acid reductoisomerase: ilvC.
* Alternative to steps 2-3: (S)-2-Acetolactate => (R)-2,3-Dihydroxy-3-methylbutanoate. (R)-2,3-Dihydroxy-3-methylbutanoate + NADP+ <=> (S)-2-Acetolactate + NADPH + H+ (R04439, EC 1.1.1.86). Catalysed by ketol-acid reductoisomerase: ilvC.
(4) (R)-2,3-Dihydroxy-3-methylbutanoate => 3-Methyl-2-oxobutanoic acid. (R)-2,3-Dihydroxy-3-methylbutanoate <=> 3-Methyl-2-oxobutanoic acid + H2O (R04441, EC 4.2.1.9). Catalysed by dihydroxy-acid dehydratase: ilvD (L3K52_03510).
(5) 3-Methyl-2-oxobutanoic acid <=> L-Valine. Reaction R01214.
(6) New starting compound: 2-Oxobutanoate => (S)-2-Aceto-2-hydroxybutanoate. Pyruvate + 2-Oxobutanoate <=> (S)-2-Aceto-2-hydroxybutanoate + CO2 (R08648, EC 2.2.1.6). Catalysed by acetolactate synthase I/II/III large subunit: ilvB; acetolactate synthase I/III small subunit: ilvN.
(7) (S)-2-Aceto-2-hydroxybutanoate <=> (R)-3-Hydroxy-3-methyl-2-oxopentanoate (R05069, EC 1.1.1.86). Catalysed by ketol-acid reductoisomerase: ilvC.
(8) (R)-3-Hydroxy-3-methyl-2-oxopentanoate => (R)-2,3-Dihydroxy-3-methylpentanoate. (R)-2,3-Dihydroxy-3-methylpentanoate + NADP+ <=> (R)-3-Hydroxy-3-methyl-2-oxopentanoate + NADPH + H+ (R05068, EC 1.1.1.86). Catalysed by ketol-acid reductoisomerase: ilvC.
(9) (R)-2,3-Dihydroxy-3-methylpentanoate => (S)-3-Methyl-2-oxopentanoic acid. (R)-2,3-Dihydroxy-3-methylpentanoate <=> (S)-3-Methyl-2-oxopentanoic acid + H2O (R05070, EC 4.2.1.9). Catalysed by dihydroxy-acid dehydratase: ilvD.
(10) (S)-3-Methyl-2-oxopentanoic acid <=> L-Isoleucine. Reaction R02199.

Citrate cycle, first carbon oxidation, oxaloacetate => 2-oxoglutarate (module M00010, complete in this genome)
(1) Oxaloacetate + Acetyl-CoA => Citrate. Citrate + CoA <=> Acetyl-CoA + H2O + Oxaloacetate (R00351, EC 2.3.3.5). Catalysed by 2-methylcitrate synthase: prpC (L3K52_12810).
(2) Citrate => Isocitrate. Citrate <=> cis-Aconitate + H2O (R01325, EC 4.2.1.3). Catalysed by aconitate hydratase 2 / 2-methylisocitrate dehydratase: acnB (L3K52_10215). Then: Isocitrate <=> cis-Aconitate + H2O (R01900, EC 4.2.1.3). Catalysed by aconitate hydratase 2 / 2-methylisocitrate dehydratase: acnB. Alternatively: Citrate <=> Isocitrate (R01324, EC 4.2.1.3). Catalysed by aconitate hydratase 2 / 2-methylisocitrate dehydratase: acnB.
(3) Isocitrate => 2-Oxoglutarate. Isocitrate + NADP+ <=> Oxalosuccinate + NADPH + H+ (R01899, EC 1.1.1.42). Catalysed by isocitrate dehydrogenase: icd (L3K52_12060). Then: Oxalosuccinate <=> 2-Oxoglutarate + CO2 (R00268, EC 1.1.1.42). Catalysed by isocitrate dehydrogenase: icd. Alternatively: Isocitrate + NADP+ <=> 2-Oxoglutarate + CO2 + NADPH + H+ (R00267, EC 1.1.1.42). Catalysed by isocitrate dehydrogenase: icd.

Ornithine biosynthesis, glutamate => ornithine (module M00028, complete in this genome)
(1) L-Glutamate => N-Acetyl-L-glutamate. Acetyl-CoA + L-Glutamate <=> CoA + N-Acetyl-L-glutamate (R00259, EC 2.3.1.1). Catalysed by glutamate N-acetyltransferase / amino-acid N-acetyltransferase: argJ (L3K52_07710); amino-acid N-acetyltransferase: argA (L3K52_05060).
(2) N-Acetyl-L-glutamate => N-Acetyl-L-glutamate 5-phosphate. ATP + N-Acetyl-L-glutamate <=> ADP + N-Acetyl-L-glutamate 5-phosphate (R02649, EC 2.7.2.8). Catalysed by acetylglutamate kinase: argB (L3K52_10275).
(3) N-Acetyl-L-glutamate 5-phosphate => N-Acetyl-L-glutamate 5-semialdehyde. N-Acetyl-L-glutamate 5-semialdehyde + Orthophosphate + NADP+ <=> N-Acetyl-L-glutamate 5-phosphate + NADPH + H+ (R03443, EC 1.2.1.38). Catalysed by N-acetyl-gamma-glutamyl-phosphate reductase: argC (L3K52_06485).
(4) N-Acetyl-L-glutamate 5-semialdehyde => N-Acetylornithine. N-Acetylornithine + 2-Oxoglutarate <=> N-Acetyl-L-glutamate 5-semialdehyde + L-Glutamate (R02283, EC 2.6.1.11). Catalysed by acetylornithine/N-succinyldiaminopimelate aminotransferase: L3K52_00095.
(5) N-Acetylornithine => L-Ornithine. N-Acetylornithine + L-Glutamate <=> L-Ornithine + N-Acetyl-L-glutamate (R02282, EC 2.3.1.35). Catalysed by glutamate N-acetyltransferase / amino-acid N-acetyltransferase: argJ.

Leucine biosynthesis, 2-oxoisovalerate => 2-oxoisocaproate (module M00432, complete in this genome)
(1) 3-Methyl-2-oxobutanoic acid + Acetyl-CoA => alpha-Isopropylmalate. alpha-Isopropylmalate + CoA <=> Acetyl-CoA + 3-Methyl-2-oxobutanoic acid + H2O (R01213, EC 2.3.3.13). Catalysed by 2-isopropylmalate synthase: leuA (L3K52_03990).
(2) alpha-Isopropylmalate => (2R,3S)-3-Isopropylmalate. alpha-Isopropylmalate <=> 2-Isopropylmaleate + H2O (R03968, EC 4.2.1.33). Catalysed by 3-isopropylmalate/(R)-2-methylmalate dehydratase large subunit: leuC (L3K52_08720); 3-isopropylmalate/(R)-2-methylmalate dehydratase small subunit: leuD (L3K52_08725). Then: (2R,3S)-3-Isopropylmalate <=> 2-Isopropylmaleate + H2O (R04001, EC 4.2.1.33). Catalysed by 3-isopropylmalate/(R)-2-methylmalate dehydratase large subunit: leuC; 3-isopropylmalate/(R)-2-methylmalate dehydratase small subunit: leuD.
(3) (2R,3S)-3-Isopropylmalate => 4-Methyl-2-oxopentanoate. (2R,3S)-3-Isopropylmalate + NAD+ <=> (2S)-2-Isopropyl-3-oxosuccinate + NADH + H+ (R04426, EC 1.1.1.85). Catalysed by 3-isopropylmalate dehydrogenase: leuB (L3K52_08730). Then: 4-Methyl-2-oxopentanoate + CO2 <=> (2S)-2-Isopropyl-3-oxosuccinate (R01652). Non-enzymatic.

Isoleucine biosynthesis, pyruvate => 2-oxobutanoate (module M00535, partly present)
(1) Pyruvate => (R)-2-Methylmalate. Reaction R07399.
(2) (R)-2-Methylmalate => 2-Methylmaleate. (R)-2-Methylmalate <=> 2-Methylmaleate + H2O (R03896, EC 4.2.1.35). Catalysed by 3-isopropylmalate/(R)-2-methylmalate dehydratase large subunit: leuC; 3-isopropylmalate/(R)-2-methylmalate dehydratase small subunit: leuD.
(3) 2-Methylmaleate => D-erythro-3-Methylmalate. 2-Methylmaleate + H2O <=> D-erythro-3-Methylmalate (R03898, EC 4.2.1.35). Catalysed by 3-isopropylmalate/(R)-2-methylmalate dehydratase large subunit: leuC; 3-isopropylmalate/(R)-2-methylmalate dehydratase small subunit: leuD.
(4) D-erythro-3-Methylmalate => 2-Oxobutanoate. 2-Oxobutanoate + CO2 + NADH + H+ <=> D-erythro-3-Methylmalate + NAD+ (R00994, EC 1.1.1.85). Catalysed by 3-isopropylmalate dehydrogenase: leuB.

Further reactions
* 4-Phospho-L-aspartate => L-Aspartate 4-semialdehyde. L-Aspartate 4-semialdehyde + Orthophosphate + NADP+ <=> 4-Phospho-L-aspartate + NADPH + H+ (R02291, EC 1.2.1.11). Catalysed by aspartate-semialdehyde dehydrogenase: asd (L3K52_03630).
* Links 2-Oxoglutarate + L-Phenylalanine and L-Glutamate + Phenylpyruvate. L-Phenylalanine + 2-Oxoglutarate <=> Phenylpyruvate + L-Glutamate (R00694, EC 2.6.1.1). Catalysed by aspartate aminotransferase: L3K52_11185.
* Links 2-Oxoglutarate + L-Tyrosine and L-Glutamate + 3-(4-Hydroxyphenyl)pyruvate. L-Tyrosine + 2-Oxoglutarate <=> 3-(4-Hydroxyphenyl)pyruvate + L-Glutamate (R00734, EC 2.6.1.1). Catalysed by aspartate aminotransferase: L3K52_11185.
* 2-Oxoglutarate => Succinyl-CoA. 2-Oxoglutarate + CoA + NAD+ <=> Succinyl-CoA + CO2 + NADH + H+ (R08549, EC 1.2.1.105). Catalysed by dihydrolipoyl dehydrogenase: lpdA (L3K52_10195), lpdA (L3K52_14975); 2-oxoglutarate dehydrogenase E2 component (dihydrolipoamide succinyltransferase): odhB (L3K52_10190).
* 2-Oxoadipate => Glutaryl-CoA. 2-Oxoadipate + CoA + NAD+ <=> Glutaryl-CoA + CO2 + NADH + H+ (R01933, EC 1.2.1.-). Catalysed by dihydrolipoyl dehydrogenase: lpdA; 2-oxoglutarate dehydrogenase E2 component (dihydrolipoamide succinyltransferase): odhB.
* Pyruvate => Acetyl-CoA. Pyruvate + CoA + NAD+ <=> Acetyl-CoA + CO2 + NADH + H+ (R00209, EC 1.2.1.104). Catalysed by pyruvate dehydrogenase E1 component: aceE (L3K52_14985); dihydrolipoyl dehydrogenase: lpdA; pyruvate dehydrogenase E2 component (dihydrolipoyllysine-residue acetyltransferase): aceF (L3K52_14980).
* Pyruvate => Acetyl-CoA. 2 Reduced ferredoxin + Acetyl-CoA + CO2 + 2 H+ <=> 2 Oxidized ferredoxin + Pyruvate + CoA (R01196, EC 1.2.7.1). Catalysed by pyruvate ferredoxin oxidoreductase alpha subunit: porA (L3K52_02800); pyruvate ferredoxin oxidoreductase beta subunit: L3K52_02805; pyruvate ferredoxin oxidoreductase gamma subunit: L3K52_02795.
* 3-Methyl-2-oxobutanoic acid => 2-Methylpropanoyl-CoA. 3-Methyl-2-oxobutanoic acid + CoA + NAD+ <=> 2-Methylpropanoyl-CoA + CO2 + NADH + H+ (R01210, EC 1.2.1.25). Catalysed by dihydrolipoyl dehydrogenase: lpdA.
* 2-Oxobutanoate => Propanoyl-CoA. 2 Oxidized ferredoxin + 2-Oxobutanoate + CoA <=> 2 Reduced ferredoxin + Propanoyl-CoA + CO2 + 2 H+ (R01199, EC 1.2.7.1). Catalysed by pyruvate ferredoxin oxidoreductase alpha subunit: porA; pyruvate ferredoxin oxidoreductase beta subunit: L3K52_02805; pyruvate ferredoxin oxidoreductase gamma subunit: L3K52_02795.
* (S)-3-Methyl-2-oxopentanoic acid => (S)-2-Methylbutanoyl-CoA. (S)-3-Methyl-2-oxopentanoic acid + CoA + NAD+ <=> (S)-2-Methylbutanoyl-CoA + CO2 + NADH + H+ (R03171, EC 1.2.1.25). Catalysed by dihydrolipoyl dehydrogenase: lpdA.
* Oxaloacetate <=> L-Aspartate. L-Aspartate + 2-Oxoglutarate <=> Oxaloacetate + L-Glutamate (R00355, EC 2.6.1.1). Catalysed by aspartate aminotransferase: L3K52_11185.
* alpha-Isopropylmalate => (2R,3S)-3-Isopropylmalate. (2R,3S)-3-Isopropylmalate <=> alpha-Isopropylmalate (R10170, EC 4.2.1.33). Catalysed by 3-isopropylmalate/(R)-2-methylmalate dehydratase large subunit: leuC; 3-isopropylmalate/(R)-2-methylmalate dehydratase small subunit: leuD.
* (2R,3S)-3-Isopropylmalate => 4-Methyl-2-oxopentanoate. (2R,3S)-3-Isopropylmalate + NAD+ <=> 4-Methyl-2-oxopentanoate + CO2 + NADH + H+ (R10052, EC 1.1.1.85). Catalysed by 3-isopropylmalate dehydrogenase: leuB.
* 4-Methyl-2-oxopentanoate => 3-Methylbutanoyl-CoA. 4-Methyl-2-oxopentanoate + CoA + NAD+ <=> 3-Methylbutanoyl-CoA + CO2 + NADH + H+ (R01651, EC 1.2.1.25). Catalysed by dihydrolipoyl dehydrogenase: lpdA.
* 2-(2'-Methylthio)ethylmalic acid <=> 3-(2'-Methylthio)ethylmalic acid (R08620, EC 4.2.1.170). Catalysed by 3-isopropylmalate/(R)-2-methylmalate dehydratase large subunit: leuC.
* 2-(3'-Methylthio)propylmalic acid <=> 3-(3'-Methylthio)propylmalic acid (R08624, EC 4.2.1.170). Catalysed by 3-isopropylmalate/(R)-2-methylmalate dehydratase large subunit: leuC.
* 2-(4'-Methylthio)butylmalic acid <=> 3-(4'-Methylthio)butylmalic acid (R08628, EC 4.2.1.170). Catalysed by 3-isopropylmalate/(R)-2-methylmalate dehydratase large subunit: leuC.
* 2-(5'-Methylthio)pentylmalic acid <=> 3-(5'-Methylthio)pentylmalic acid (R08634, EC 4.2.1.170). Catalysed by 3-isopropylmalate/(R)-2-methylmalate dehydratase large subunit: leuC.
* 2-(6'-Methylthio)hexylmalic acid <=> 3-(6'-Methylthio)hexylmalic acid (R08641, EC 4.2.1.170). Catalysed by 3-isopropylmalate/(R)-2-methylmalate dehydratase large subunit: leuC.
* 2-(7'-Methylthio)heptylmalic acid <=> 3-(7'-Methylthio)heptylmalic acid (R08645, EC 4.2.1.170). Catalysed by 3-isopropylmalate/(R)-2-methylmalate dehydratase large subunit: leuC.

Modules complete in this genome
* Valine/isoleucine biosynthesis, pyruvate => valine / 2-oxobutanoate => isoleucine (M00019)
* Ornithine biosynthesis, glutamate => ornithine (M00028)
* Citrate cycle, first carbon oxidation, oxaloacetate => 2-oxoglutarate (M00010)
* Leucine biosynthesis, 2-oxoisovalerate => 2-oxoisocaproate (M00432)
* Pyruvate oxidation, pyruvate => acetyl-CoA (M00307)
